One subsystem of blankName (saracardoso/Metabolic_Models), a genome-scale metabolic model of Homo sapiens: 67 reactions and 17 genes.

1. MAR00156, EC 6.2.1.2
   AMP + butyryl-CoA + PPi ⇌ ATP + butyrate + CoA  (cytosol)
   Genes: ACSM3 or ACSM2B or ACSM1 or ACSM5 or ACSM2A or ACSM4
   KEGG R01176; MetaNetX MNXR106508

2. MAR00165, EC 6.2.1.2
   AMP + pentanoyl-CoA + PPi ⇌ ATP + CoA + valeric acid  (cytosol)
   Genes: ACSM3 or ACSM2B or ACSM1 or ACSM5 or ACSM2A or ACSM4

3. MAR00168, EC 6.2.1.2
   AMP + hexanoyl-CoA + PPi ⇌ ATP + CoA + hexanoic acid  (cytosol)
   Genes: ACSM3 or ACSM2B or ACSM1 or ACSM5 or ACSM2A or ACSM4

4. MAR00171, EC 6.2.1.2
   AMP + heptanoyl-CoA + PPi → ATP + CoA + heptylic acid  (cytosol)
   Genes: ACSM3 or ACSM2B or ACSM1 or ACSM5 or ACSM2A or ACSM4 Closed in the default model.

5. MAR00174, EC 6.2.1.2
   AMP + octanoyl-CoA + PPi ⇌ ATP + CoA + octanoic acid  (cytosol)
   Genes: ACSM3 or ACSM2B or ACSM1 or ACSM5 or ACSM2A or ACSM4

6. MAR00177, EC 6.2.1.2
   AMP + nonanoyl-CoA + PPi → ATP + CoA + nonanoic acid  (cytosol)
   Genes: ACSM3 or ACSM2B or ACSM1 or ACSM5 or ACSM2A or ACSM4 Closed in the default model.

7. MAR00180, EC 6.2.1.2
   AMP + decanoyl-CoA + PPi ⇌ ATP + CoA + decanoic acid  (cytosol)
   Genes: ACSM3 or ACSM2B or ACSM1 or ACSM5 or ACSM2A or ACSM4

8. MAR00184, EC 6.2.1.2
   AMP + PPi + undecanoyl-CoA → ATP + CoA + undecylic acid  (cytosol)
   Genes: ACSM3 or ACSM2B or ACSM1 or ACSM5 or ACSM2A or ACSM4 Closed in the default model.

9. MAR00188, EC 6.2.1.3
   AMP + lauroyl-CoA + PPi → ATP + CoA + lauric acid  (cytosol)
   Genes: ACSL4 or ACSBG1 or ACSL3 or ACSBG2 or SLC27A2 or ACSL1 or ACSL6 or ACSL5 or MEIKIN Closed in the default model.

10. MAR00192, EC 6.2.1.3
   AMP + PPi + tridecanoyl-CoA ⇌ ATP + CoA + tridecylic acid  (cytosol)
   Genes: ACSL4 or ACSBG1 or ACSL3 or ACSBG2 or SLC27A2 or ACSL1 or ACSL6 or ACSL5 or MEIKIN

11. MAR00196, EC 6.2.1.3
   AMP + myristoyl-CoA + PPi ⇌ ATP + CoA + myristic acid  (cytosol)
   Genes: ACSL4 or ACSBG1 or ACSL3 or ACSBG2 or SLC27A2 or ACSL1 or ACSL6 or ACSL5 or MEIKIN
   MetaNetX MNXR99145

12. MAR00200, EC 6.2.1.3
   (9E)-tetradecenoic acid + ATP + CoA ⇌ (9E)-tetradecenoyl-CoA + AMP + PPi  (cytosol)
   Genes: ACSL4 or ACSBG1 or ACSL3 or ACSBG2 or SLC27A2 or ACSL1 or ACSL6 or ACSL5 or MEIKIN

13. MAR00204, EC 6.2.1.3
   (7Z)-tetradecenoic acid + ATP + CoA ⇌ (7Z)-tetradecenoyl-CoA + AMP + PPi  (cytosol)
   Genes: ACSL4 or ACSBG1 or ACSL3 or ACSBG2 or SLC27A2 or ACSL1 or ACSL6 or ACSL5 or MEIKIN

14. MAR00209, EC 6.2.1.3
   5-tetradecenoyl-CoA + AMP + PPi ⇌ ATP + CoA + physeteric acid  (cytosol)
   Genes: ACSL4 or ACSBG1 or ACSL3 or ACSBG2 or SLC27A2 or ACSL1 or ACSL6 or ACSL5 or MEIKIN

15. MAR00213, EC 6.2.1.3
   AMP + pentadecanoyl-CoA + PPi ⇌ ATP + CoA + pentadecylic acid  (cytosol)
   Genes: ACSL4 or ACSBG1 or ACSL3 or ACSBG2 or SLC27A2 or ACSL1 or ACSL6 or ACSL5 or MEIKIN
   MetaNetX MNXR99150

16. MAR00217, EC 6.2.1.3
   AMP + palmitoyl-CoA + PPi ⇌ ATP + CoA + palmitate  (cytosol)
   Genes: ACSL4 or ACSBG1 or ACSL3 or ACSBG2 or SLC27A2 or ACSL1 or ACSL6 or ACSL5 or MEIKIN
   Evidence: PMID 8584017, 10548543, 17379924, 17681178, 10548543
   KEGG R01280; MetaNetX MNXR99153

17. MAR00226, EC 6.2.1.3
   AMP + palmitoleoyl-CoA + PPi ⇌ ATP + CoA + palmitolate  (cytosol)
   Genes: ACSL4 or ACSBG1 or ACSL3 or ACSBG2 or SLC27A2 or ACSL1 or ACSL6 or ACSL5 or MEIKIN
   Evidence: PMID 8584017, 9784915, 10479480

18. MAR00233, EC 6.2.1.3
   7-hexadecenoyl-CoA + AMP + PPi ⇌ 7-palmitoleic acid + ATP + CoA  (cytosol)
   Genes: ACSL4 or ACSBG1 or ACSL3 or ACSBG2 or SLC27A2 or ACSL1 or ACSL6 or ACSL5 or MEIKIN

19. MAR00237, EC 6.2.1.3
   AMP + heptadecanoyl-CoA + PPi ⇌ ATP + CoA + margaric acid  (cytosol)
   Genes: ACSL4 or ACSBG1 or ACSL3 or ACSBG2 or SLC27A2 or ACSL1 or ACSL6 or ACSL5 or MEIKIN

20. MAR00241, EC 6.2.1.3
   (10Z)-heptadecenoic acid + ATP + CoA ⇌ (10Z)-heptadecenoyl-CoA + AMP + PPi  (cytosol)
   Genes: ACSL4 or ACSBG1 or ACSL3 or ACSBG2 or SLC27A2 or ACSL1 or ACSL6 or ACSL5 or MEIKIN

21. MAR00245, EC 6.2.1.3
   9-heptadecenoyl-CoA + AMP + PPi ⇌ 9-heptadecylenic acid + ATP + CoA  (cytosol)
   Genes: ACSL4 or ACSBG1 or ACSL3 or ACSBG2 or SLC27A2 or ACSL1 or ACSL6 or ACSL5 or MEIKIN

22. MAR00249, EC 6.2.1.3
   AMP + PPi + stearoyl-CoA → ATP + CoA + stearate  (cytosol)
   Genes: ACSL4 or ACSBG1 or ACOT2 or ACSL3 or ACSBG2 or SLC27A2 or ACSL1 or ACSL6 or ACOT4 or ACSL5 or MEIKIN
   Evidence: PMID 8584017 Closed in the default model.

23. MAR00255, EC 6.2.1.3
   (13Z)-octadecenoic acid + ATP + CoA ⇌ (13Z)-octadecenoyl-CoA + AMP + PPi  (cytosol)
   Genes: ACSL4 or ACSBG1 or ACSL3 or ACSBG2 or SLC27A2 or ACSL1 or ACSL6 or ACSL5 or MEIKIN

24. MAR00271, EC 6.2.1.3
   (13Z)-octadecenoyl-CoA + AMP + PPi ⇌ (7Z)-octadecenoic acid + ATP + CoA  (cytosol)
   Genes: ACSL4 or ACSBG1 or ACSL3 or ACSBG2 or SLC27A2 or ACSL1 or ACSL6 or ACSL5 or MEIKIN

25. MAR00259, EC 6.2.1.3
   AMP + cis-vaccenoyl-CoA + PPi ⇌ ATP + cis-vaccenic acid + CoA  (cytosol)
   Genes: ACSL4 or ACSBG1 or ACSL3 or ACSBG2 or SLC27A2 or ACSL1 or ACSL6 or ACSL5 or MEIKIN

26. MAR00263, EC 6.2.1.3
   ATP + CoA + oleate → AMP + oleoyl-CoA + PPi  (cytosol)
   Genes: ACSL4 or ACSBG1 or ACSL3 or ACSBG2 or SLC27A2 or ACSL1 or ACSL6 or ACSL5 or MEIKIN
   Evidence: PMID 8584017
   MetaNetX MNXR99168 Closed in the default model.

27. MAR00267, EC 6.2.1.3
   (9E)-octadecenoyl-CoA + AMP + PPi ⇌ ATP + CoA + elaidate  (cytosol)
   Genes: ACSL4 or ACSBG1 or ACSL3 or ACSBG2 or SLC27A2 or ACSL1 or ACSL6 or ACSL5 or MEIKIN

28. MAR00275, EC 6.2.1.3
   (6Z,9Z)-octadecadienoic acid + ATP + CoA ⇌ (6Z,9Z)-octadecadienoyl-CoA + AMP + PPi  (cytosol)
   Genes: ACSL4 or ACSBG1 or ACSL3 or ACSBG2 or SLC27A2 or ACSL1 or ACSL6 or ACSL5 or MEIKIN

29. MAR00279, EC 6.2.1.3
   AMP + nonadecanoyl-CoA + PPi ⇌ ATP + CoA + nonadecylic acid  (cytosol)
   Genes: ACSL4 or ACSBG1 or ACSL3 or ACSBG2 or SLC27A2 or ACSL1 or ACSL6 or ACSL5 or MEIKIN

30. MAR00283, EC 6.2.1.3
   AMP + eicosanoyl-CoA + PPi ⇌ ATP + CoA + eicosanoate  (cytosol)
   Genes: ACSL4 or ACSBG1 or ACSL3 or ACSBG2 or SLC27A2 or ACSL1 or ACSL6 or ACSL5 or MEIKIN
   Rhea 46211, 46208; MetaNetX MNXR99181

31. MAR00289, EC 6.2.1.3
   (13Z)-eicosenoic acid + ATP + CoA ⇌ (13Z)-eicosenoyl-CoA + AMP + PPi  (cytosol)
   Genes: ACSL4 or ACSBG1 or ACSL3 or ACSBG2 or SLC27A2 or ACSL1 or ACSL6 or ACSL5 or MEIKIN

32. MAR00293, EC 6.2.1.3
   (11Z)-eicosenoyl-CoA + AMP + PPi ⇌ ATP + cis-gondoic acid + CoA  (cytosol)
   Genes: ACSL4 or ACSBG1 or ACSL3 or ACSBG2 or SLC27A2 or ACSL1 or ACSL6 or ACSL5 or MEIKIN

33. MAR00297, EC 6.2.1.3
   9-eicosenoic acid + ATP + CoA ⇌ 9-eicosenoyl-CoA + AMP + PPi  (cytosol)
   Genes: ACSL4 or ACSBG1 or ACSL3 or ACSBG2 or SLC27A2 or ACSL1 or ACSL6 or ACSL5 or MEIKIN

34. MAR00301, EC 6.2.1.3
   (8Z,11Z)-eicosadienoyl-CoA + AMP + PPi ⇌ 8,11-eicosadienoic acid + ATP + CoA  (cytosol)
   Genes: ACSL4 or ACSBG1 or ACSL3 or ACSBG2 or SLC27A2 or ACSL1 or ACSL6 or ACSL5 or MEIKIN

35. MAR00305, EC 6.2.1.3
   (5Z,8Z,11Z)-eicosatrienoyl-CoA + AMP + PPi ⇌ ATP + CoA + mead acid  (cytosol)
   Genes: ACSL4 or ACSBG1 or ACSL3 or ACSBG2 or SLC27A2 or ACSL1 or ACSL6 or ACSL5 or MEIKIN

36. MAR00309, EC 6.2.1.3
   AMP + heneicosanoyl-CoA + PPi ⇌ ATP + CoA + henicosanoic acid  (cytosol)
   Genes: ACSL4 or ACSBG1 or ACSL3 or ACSBG2 or SLC27A2 or ACSL1 or ACSL6 or ACSL5 or MEIKIN

37. MAR00313, EC 6.2.1.3
   AMP + docosanoyl-CoA + PPi ⇌ ATP + behenic acid + CoA  (cytosol)
   Genes: ACSL4 or ACSBG1 or ACSL3 or ACSBG2 or SLC27A2 or ACSL1 or ACSL6 or ACSL5 or MEIKIN

38. MAR00319, EC 6.2.1.3
   (13Z)-docosenoyl-CoA + AMP + PPi ⇌ ATP + cis-erucic acid + CoA  (cytosol)
   Genes: ACSL4 or ACSBG1 or ACSL3 or ACSBG2 or SLC27A2 or ACSL1 or ACSL6 or ACSL5 or MEIKIN

39. MAR00323, EC 6.2.1.3
   (11Z)-docosenoyl-CoA + AMP + PPi ⇌ ATP + cis-cetoleic acid + CoA  (cytosol)
   Genes: ACSL4 or ACSBG1 or ACSL3 or ACSBG2 or SLC27A2 or ACSL1 or ACSL6 or ACSL5 or MEIKIN

40. MAR00327, EC 6.2.1.3
   AMP + PPi + tricosanoyl-CoA ⇌ ATP + CoA + tricosanoic acid  (cytosol)
   Genes: ACSL4 or ACSBG1 or ACSL3 or ACSBG2 or SLC27A2 or ACSL1 or ACSL6 or ACSL5 or MEIKIN

41. MAR00331, EC 6.2.1.3
   AMP + PPi + tetracosanoyl-CoA ⇌ ATP + CoA + lignocerate  (cytosol)
   Genes: ACSL4 or ACSBG1 or ACSL3 or ACSBG2 or SLC27A2 or ACSL1 or ACSL6 or ACSL5 or MEIKIN

42. MAR00337, EC 6.2.1.3
   (15Z)-tetracosenoyl-CoA + AMP + PPi ⇌ ATP + CoA + nervonic acid  (cytosol)
   Genes: ACSL4 or ACSBG1 or ACSL3 or ACSBG2 or SLC27A2 or ACSL1 or ACSL6 or ACSL5 or MEIKIN

43. MAR00341, EC 6.2.1.3
   AMP + hexacosanoyl-CoA + PPi ⇌ ATP + cerotic acid + CoA  (cytosol)
   Genes: ACSL4 or ACSBG1 or ACSL3 or ACSBG2 or SLC27A2 or ACSL1 or ACSL6 or ACSL5 or MEIKIN

44. MAR00345, EC 6.2.1.3
   AMP + hexacosenoyl-CoA + PPi ⇌ ATP + CoA + ximenic acid  (cytosol)
   Genes: ACSL4 or ACSBG1 or ACSL3 or ACSBG2 or SLC27A2 or ACSL1 or ACSL6 or ACSL5 or MEIKIN

45. MAR00349, EC 6.2.1.3
   AMP + linolenoyl-CoA + PPi ⇌ ATP + CoA + linolenate  (cytosol)
   Genes: ACSL4 or ACSBG1 or ACSL3 or ACSBG2 or SLC27A2 or ACSL1 or ACSL6 or ACSL5 or MEIKIN

46. MAR00353, EC 6.2.1.3
   (6Z,9Z,12Z,15Z)-octadecatetraenoyl-CoA + AMP + PPi ⇌ ATP + CoA + stearidonic acid  (cytosol)
   Genes: ACSL4 or ACSBG1 or ACSL3 or ACSBG2 or SLC27A2 or ACSL1 or ACSL6 or ACSL5 or MEIKIN

47. MAR00357, EC 6.2.1.3
   (8Z,11Z,14Z,17Z)-eicosatetraenoyl-CoA + AMP + PPi ⇌ ATP + CoA + omega-3-arachidonic acid  (cytosol)
   Genes: ACSL4 or ACSBG1 or ACSL3 or ACSBG2 or SLC27A2 or ACSL1 or ACSL6 or ACSL5 or MEIKIN

48. MAR00361, EC 6.2.1.3
   (5Z,8Z,11Z,14Z,17Z)-eicosapentaenoyl-CoA + AMP + PPi ⇌ ATP + CoA + EPA  (cytosol)
   Genes: ACSL4 or ACSBG1 or ACSL3 or ACSBG2 or SLC27A2 or ACSL1 or ACSL6 or ACSL5 or MEIKIN
   Evidence: PMID 10479480, 9784915, 10479480, 9784915

49. MAR00365, EC 6.2.1.3
   (7Z,10Z,13Z,16Z,19Z)-docosapentaenoyl-CoA + AMP + PPi ⇌ ATP + CoA + DPA  (cytosol)
   Genes: ACSL4 or ACSBG1 or ACSL3 or ACSBG2 or SLC27A2 or ACSL1 or ACSL6 or ACSL5 or MEIKIN

50. MAR00369, EC 6.2.1.3
   (9Z,12Z,15Z,18Z,21Z)-TPA + ATP + CoA ⇌ (9Z,12Z,15Z,18Z,21Z)-tetracosapentaenoyl-CoA + AMP + PPi  (cytosol)
   Genes: ACSL4 or ACSBG1 or ACSL3 or ACSBG2 or SLC27A2 or ACSL1 or ACSL6 or ACSL5 or MEIKIN

51. MAR00373, EC 6.2.1.3
   (6Z,9Z,12Z,15Z,18Z,21Z)-THA + ATP + CoA ⇌ (6Z,9Z,12Z,15Z,18Z,21Z)-tetracosahexaenoyl-CoA + AMP + PPi  (cytosol)
   Genes: ACSL4 or ACSBG1 or ACSL3 or ACSBG2 or SLC27A2 or ACSL1 or ACSL6 or ACSL5 or MEIKIN
   Evidence: PMID 9784915, 9784915

52. MAR00377, EC 6.2.1.3
   (4Z,7Z,10Z,13Z,16Z,19Z)-docosahexaenoyl-CoA + AMP + PPi ⇌ ATP + CoA + DHA  (cytosol)
   Genes: ACSL4 or ACSBG1 or ACSL3 or ACSBG2 or SLC27A2 or ACSL1 or ACSL6 or ACSL5 or MEIKIN

53. MAR00381, EC 6.2.1.3
   (11Z,14Z,17Z)-eicosatrienoic acid + ATP + CoA ⇌ (11Z,14Z,17Z)-eicosatrienoyl-CoA + AMP + PPi  (cytosol)
   Genes: ACSL4 or ACSBG1 or ACSL3 or ACSBG2 or SLC27A2 or ACSL1 or ACSL6 or ACSL5 or MEIKIN

54. MAR00385, EC 6.2.1.3
   13,16,19-docosatrienoic acid + ATP + CoA ⇌ 13,16,19-docosatrienoyl-CoA + AMP + PPi  (cytosol)
   Genes: ACSL4 or ACSBG1 or ACSL3 or ACSBG2 or SLC27A2 or ACSL1 or ACSL6 or ACSL5 or MEIKIN

55. MAR00389, EC 6.2.1.3
   10,13,16,19-docosatetraenoic acid + ATP + CoA ⇌ 10,13,16,19-docosatetraenoyl-CoA + AMP + PPi  (cytosol)
   Genes: ACSL4 or ACSBG1 or ACSL3 or ACSBG2 or SLC27A2 or ACSL1 or ACSL6 or ACSL5 or MEIKIN

56. MAR00393, EC 6.2.1.3
   12,15,18,21-tetracosatetraenoic acid + ATP + CoA ⇌ 12,15,18,21-tetracosatetraenoyl-CoA + AMP + PPi  (cytosol)
   Genes: ACSL4 or ACSBG1 or ACSL3 or ACSBG2 or SLC27A2 or ACSL1 or ACSL6 or ACSL5 or MEIKIN

57. MAR00397, EC 6.2.1.3
   AMP + linoleoyl-CoA + PPi ⇌ ATP + CoA + linoleate  (cytosol)
   Genes: ACSL4 or ACSBG1 or ACSL3 or ACSBG2 or SLC27A2 or ACSL1 or ACSL6 or ACSL5 or MEIKIN
   Evidence: PMID 8584017
   MetaNetX MNXR99175

58. MAR00401, EC 6.2.1.3
   AMP + gamma-linolenoyl-CoA + PPi ⇌ ATP + CoA + gamma-linolenate  (cytosol)
   Genes: ACSL4 or ACSBG1 or ACSL3 or ACSBG2 or SLC27A2 or ACSL1 or ACSL6 or ACSL5 or MEIKIN
   Evidence: PMID 8584017

59. MAR00405, EC 6.2.1.3
   AMP + dihomo-gamma-linolenoyl-CoA + PPi ⇌ ATP + CoA + dihomo-gamma-linolenate  (cytosol)
   Genes: ACSL4 or ACSBG1 or ACSL3 or ACSBG2 or SLC27A2 or ACSL1 or ACSL6 or ACSL5 or MEIKIN

60. MAR00409, EC 6.2.1.3
   AMP + arachidonyl-CoA + PPi ⇌ arachidonate + ATP + CoA  (cytosol)
   Genes: ACSL4 or ACSBG1 or ACSL3 or ACSBG2 or SLC27A2 or ACSL1 or ACSL6 or ACSL5 or MEIKIN
   Evidence: PMID 8584017, 12525535, 11889465
   KEGG R01598; MetaNetX MNXR99183

61. MAR00413, EC 6.2.1.3
   (7Z,10Z,13Z,16Z)-docosatetraenoyl-CoA + AMP + PPi ⇌ adrenic acid + ATP + CoA  (cytosol)
   Genes: ACSL4 or ACSBG1 or ACSL3 or ACSBG2 or SLC27A2 or ACSL1 or ACSL6 or ACSL5 or MEIKIN

62. MAR00417, EC 6.2.1.3
   (9Z,12Z,15Z,18Z)-TTA + ATP + CoA ⇌ (9Z,12Z,15Z,18Z)-tetracosatetraenoyl-CoA + AMP + PPi  (cytosol)
   Genes: ACSL4 or ACSBG1 or ACSL3 or ACSBG2 or SLC27A2 or ACSL1 or ACSL6 or ACSL5 or MEIKIN

63. MAR00421, EC 6.2.1.3
   (6Z,9Z,12Z,15Z,18Z)-TPA + ATP + CoA ⇌ (6Z,9Z,12Z,15Z,18Z)-tetracosapentaenoyl-CoA + AMP + PPi  (cytosol)
   Genes: ACSL4 or ACSBG1 or ACSL3 or ACSBG2 or SLC27A2 or ACSL1 or ACSL6 or ACSL5 or MEIKIN
   Evidence: PMID 10479480, 9784915, 10479480, 9784915

64. MAR00425, EC 6.2.1.3
   (4Z,7Z,10Z,13Z,16Z)-DPA + ATP + CoA ⇌ (4Z,7Z,10Z,13Z,16Z)-docosapentaenoyl-CoA + AMP + PPi  (cytosol)
   Genes: ACSL4 or ACSBG1 or ACSL3 or ACSBG2 or SLC27A2 or ACSL1 or ACSL6 or ACSL5 or MEIKIN

65. MAR00429, EC 6.2.1.3
   (11Z,14Z)-eicosadienoic acid + ATP + CoA ⇌ (11Z,14Z)-eicosadienoyl-CoA + AMP + PPi  (cytosol)
   Genes: ACSL4 or ACSBG1 or ACSL3 or ACSBG2 or SLC27A2 or ACSL1 or ACSL6 or ACSL5 or MEIKIN

66. MAR00433, EC 6.2.1.3
   (13Z,16Z)-docosadienoic acid + ATP + CoA ⇌ (13Z,16Z)-docosadienoyl-CoA + AMP + PPi  (cytosol)
   Genes: ACSL4 or ACSBG1 or ACSL3 or ACSBG2 or SLC27A2 or ACSL1 or ACSL6 or ACSL5 or MEIKIN

67. MAR00437, EC 6.2.1.3
   10,13,16-docosatrienoyl-CoA + AMP + PPi ⇌ 10,13,16-docosatriynoic acid + ATP + CoA  (cytosol)
   Genes: ACSL4 or ACSBG1 or ACSL3 or ACSBG2 or SLC27A2 or ACSL1 or ACSL6 or ACSL5 or MEIKIN

Genes: ACSM3, ACSM2B, ACSM1, ACSM5, ACSM2A, ACSM4, ACSL4, ACSBG1, ACSL3, ACSBG2, SLC27A2, ACSL1, ACSL6, ACSL5, MEIKIN, ACOT2, ACOT4

Subsystem: Fatty acid activation (cytosolic)